acetylene degradation in an organism or community that the file does not name
Subsystem of 370_genome (pavan-kumar-s/community_modelling), a genome-scale metabolic model of an organism or community that the file does not name. It holds 21 reactions and 6 genes.

1. ATP:acetate phosphotransferase, EC 2.7.2.15, 2.7.2.1
   ATP + Acetate <=> ADP + Acetylphosphate  (cytosol)
   Genes: NODE_1_378172_376988

2. acetyl-CoA:phosphate acetyltransferase, EC 2.3.1.8
   Phosphate + Acetyl-CoA <=> CoA + Acetylphosphate  (cytosol)
   Genes: NODE_1_379275_378313

3. Ethanol:NAD+ oxidoreductase, EC 1.1.1.1
   NAD + Ethanol <=> H+ + NADH + Acetaldehyde  (cytosol)
   Genes: NODE_2_349092_348025

4. acetaldehyde:NAD+ oxidoreductase (CoA-acetylating), EC 1.2.1.10
   NAD + CoA + Acetaldehyde <=> H+ + NADH + Acetyl-CoA  (cytosol)
   Genes: NODE_2_449815_447221

5. Glycerol:NAD+ oxidoreductase, EC 1.1.1.1
   NAD + Glycerol <=> H+ + NADH + D-Glyceraldehyde  (cytosol)
   Genes: NODE_1_1231051_1231869 or NODE_2_349092_348025

6. butanal:NAD+ oxidoreductase (CoA-acylating), EC 1.2.1.57
   NAD + CoA + Butanal <=> H+ + NADH + Butyryl-CoA  (cytosol)
   Genes: NODE_2_449791_447245

7. Retinol:NAD+ oxidoreductase, EC 1.1.1.1
   NAD + Retinol <=> H+ + NADH + Retinal  (cytosol)
   Genes: NODE_2_349092_348025

8. Propane-1,3-diol:NAD+ 1-oxidoreductase, EC 1.1.1.1
   H+ + NADH + Propanal <=> NAD + Optal  (cytosol)
   Genes: NODE_2_349092_348025

9. Phenylethylalcohol:NAD+ oxidoreductase, EC 1.1.1.1
   NAD + 2-phenylethanol <=> H+ + NADH + alpha-Tolualdehyde  (cytosol)
   Genes: NODE_2_349092_348025

10. 4-Hydroxyphenylethanol:NAD+ oxidoreductase, EC 1.1.1.1
   NAD + Tyrosol <=> H+ + NADH + 4-Hydroxyphenylacetaldehyde  (cytosol)
   Genes: NODE_2_349092_348025

11. rxn03282, EC 1.1.1.1
   NAD + 5beta-Cholestane-3alpha,7alpha,26-triol <=> H+ + NADH + 3alpha,7alpha-Dihydroxy-5beta-cholestan-26-al  (cytosol)
   Genes: NODE_2_349092_348025

12. 3,4-Dihydroxyphenylethyleneglycol:NAD+ oxidoreductase, EC 1.1.1.1
   NAD + 3,4-Dihydroxyphenylethyleneglycol <=> H+ + NADH + 3,4-Dihydroxymandelaldehyde  (cytosol)
   Genes: NODE_2_349092_348025

13. 3-Methylbutanol:NAD(P) oxidoreductase, EC 1.1.1.1
   NAD + Isoamyl alcohol <=> H+ + NADH + 3-Methylbutanal  (cytosol)
   Genes: NODE_2_349092_348025

14. 1-hydroxymethylnaphthalene:NAD+ oxidoreductase, EC 1.1.1.1
   NAD + 1-Naphthalenemethanol <=> H+ + NADH + 1-Naphthaldehyde  (cytosol)
   Genes: NODE_2_349092_348025

15. (2-naphthyl)methanol:NAD+ oxidoreductase, EC 1.1.1.1
   NAD + (2-Naphthyl)methanol <=> H+ + NADH + 2-Naphthaldehyde  (cytosol)
   Genes: NODE_2_349092_348025

16. Trichloroethanol:NAD+ oxidoreductase, EC 1.1.1.1
   H+ + NADH + Chloral hydrate => H2O + NAD + Trichloroethanol  (cytosol)
   Genes: NODE_2_349092_348025

17. alcophosphamide:NAD+ oxidoreductase, EC 1.1.1.1
   H+ + NADH + Aldophosphamide <=> NAD + Alcophosphamide  (cytosol)
   Genes: NODE_2_349092_348025

18. 2-phenyl-1,3-propanediol monocarbamate:NAD+ oxidoreductase, EC 1.1.1.1
   NAD + 2-Phenyl-1,3-propanediol monocarbamate <=> H+ + NADH + 3-Carbamoyl-2-phenylpropionaldehyde  (cytosol)
   Genes: NODE_2_349092_348025

19. 4-hydroxy-5-phenyltetrahydro-1,3-oxazin-2-one:NAD+ oxidoreductase, EC 1.1.1.1
   NAD + 4-Hydroxy-5-phenyltetrahydro-1,3-oxazin-2-one <=> H+ + NADH + 5-Phenyl-1,3-oxazinane-2,4-dione  (cytosol)
   Genes: NODE_2_349092_348025

20. trans-3-Chloro-2-propene-1-ol:NAD+ oxidoreductase, EC 1.1.1.1
   NAD + trans-3-Chloro-2-propene-1-ol <=> H+ + NADH + 3-Chloroallyl aldehyde  (cytosol)
   Genes: NODE_2_349092_348025

21. cis-3-Chloro-2-propene-1-ol:NAD+ oxidoreductase, EC 1.1.1.1
   NAD + cis-3-Chloro-2-propene-1-ol <=> H+ + NADH + cis-3-Chloroallyl aldehyde  (cytosol)
   Genes: NODE_2_349092_348025